acrylonitrile degradation I in an organism or community that the file does not name
Subsystem of C_symbiosum (DriesClose/Validation-PaRMMoSaHN), a genome-scale metabolic model of an organism or community that the file does not name. It holds 7 reactions and 1 gene.

1. Acetamide amidohydrolase, EC 3.5.1.4
   H2O + Acetamide => NH3 + Acetate  (cytosol)
   Genes: NOEMGP_02930
   KEGG R00321; MetaNetX MNXR95815

2. 2-phenylacetamide amidohydrolase, EC 3.5.1.4
   H2O + H+ + 2-Phenylacetamide => NH3 + PACT  (cytosol)
   Genes: NOEMGP_02930
   KEGG R02540; MetaNetX MNXR95813

3. Indole-3-acetamide amidohydrolase, EC 3.5.1.4
   H2O + Indole-3-acetamide => NH3 + Indoleacetate  (cytosol)
   Genes: NOEMGP_02930
   KEGG R03096; MetaNetX MNXR95814

4. 4-Guanidinobutanamide amidohydrolase, EC 3.5.1.4
   H2O + 4-Guanidinobutanamide => NH3 + 4-Guanidinobutanoate  (cytosol)
   Genes: NOEMGP_02930
   KEGG R03180; MetaNetX MNXR95812

5. AMID5, EC 3.5.1.4
   H2O + Acrylamide => NH3 + Acrylate  (cytosol)
   Genes: NOEMGP_02930
   KEGG R05551; MetaNetX MNXR95816

6. Acylamide aminohydrolase, EC 3.5.1.4
   H2O + Benzamide => NH3 + Benzoate  (cytosol)
   Genes: NOEMGP_02930
   KEGG R05590; MetaNetX MNXR109702

7. Monocarboxylic acid amide amidohydrolase, EC 3.5.1.4
   H2O + Monocarboxylic acid amide => NH3 + Carboxylic acid  (cytosol)
   Genes: NOEMGP_02930
   KEGG R03909; MetaNetX MNXR108518